Reactions with no subsystem in an organism that the file does not name (part 2 of 2)
Subsystem of halo_keggmodel_40 (Halo-GEM), a genome-scale metabolic model of an organism that the file does not name. It holds 155 reactions and 186 genes.

76. alpha,alpha-Trehalose-6-phosphate phosphoglucohydrolase (R06113), EC 3.2.1.93, 3.2.1.122
   H2O + Trehalose 6-phosphate ⇌ D-Glucose + D-Glucose 6-phosphate  (system)
   Genes: g3404 or g3411
   Note: Included by getKEGGModelFromOrganism (using HMMs)

77. D-glucose-6-phosphate:NADP+ 1-oxidoreductase (R00835), EC 1.1.1.49, 1.1.1.363
   NADP+ + D-Glucose 6-phosphate ⇌ NADPH + H+ + D-Glucono-1,5-lactone 6-phosphate  (system)
   Genes: g3427
   Note: Included by getKEGGModelFromOrganism (using HMMs)

78. GTP:GTP guanylyltransferase (R08057), EC 2.7.7.65
   2 GTP ⇌ 2 Diphosphate + 3',5'-Cyclic diGMP  (system)
   Genes: g1412 or g0931 or g3539 or g0922 or g2064 or g0510 or g3650 or g0837 or g1597 or g1708 or g0526 or g1526 or g1397 or g0902 or g1581 or g0048 or g1845 or g2808 or g1586 or g3049 or g0743
   Note: Included by getKEGGModelFromOrganism (using HMMs)

79. cyclic bis(3->5')diguanylate 3-guanylylhydrolase (R08991), EC 3.1.4.52
   H2O + 3',5'-Cyclic diGMP ⇌ 5'-Phosphoguanylyl(3'->5')guanosine  (system)
   Genes: g0927 or g1810 or g1581 or g1008 or g0798 or g1598 or g1431 or g2079 or g1525 or g2252 or g1595 or g0188
   Note: Included by getKEGGModelFromOrganism (using HMMs)

80. tRNA containing 5-carboxymethylaminomethyl-2-thiouridine:oxygen oxidoreductase (R08702), EC 1.5.3.-
   H2O + Oxygen + tRNA containing 5-carboxymethylaminomethyl-2-thiouridine ⇌ Hydrogen peroxide + Glyoxylate + tRNA containing 5-aminomethyl-2-thiouridine  (system)
   Genes: g2721
   Note: Included by getKEGGModelFromOrganism (using HMMs)

81. RXN-13329 (R10245), EC 1.4.3.19
   H2O + Iminoglycine ⇌ Ammonia + Glyoxylate  (system)
   Note: Included by getKEGGModelFromOrganism (using HMMs). Spontaneous reaction

82. 2-dehydro-L-idonate:NADP+ 5-oxidoreductase (R08878), EC 1.1.1.274, 1.1.1.346
   NADP+ + 2-Dehydro-L-idonate ⇌ NADPH + H+ + 2,5-Didehydro-D-gluconate  (system)
   Genes: g2940
   Note: Included by getKEGGModelFromOrganism (using HMMs)

83. acyl-ACP:sn-glycerol-3-phosphate 1-O-acyltransferase (R09380), EC 2.3.1.15
   sn-Glycerol 3-phosphate + Acyl-[acyl-carrier protein] ⇌ Acyl-carrier protein + 1-Acyl-sn-glycerol 3-phosphate  (system)
   Genes: g0323 or g0980
   Note: Included by getKEGGModelFromOrganism (using HMMs)

84. acyl-ACP:1-acyl-sn-glycerol-3-phosphate 2-O-acyltransferase (R09381), EC 2.3.1.51
   Acyl-[acyl-carrier protein] + 1-Acyl-sn-glycerol 3-phosphate ⇌ Acyl-carrier protein + Phosphatidate  (system)
   Genes: g2076
   Note: Included by getKEGGModelFromOrganism (using HMMs)

85. (9Z)-hexadec-9-enoyl-[acyl-carrier protein]:KDO2-lipid IV(A) O-palmitoleoyltransferase (R10906), EC 2.3.1.242
   Di[3-deoxy-D-manno-octulosonyl]-lipid IV(A) + Hexadecenoyl-[acyl-carrier protein] ⇌ Acyl-carrier protein + (9Z)-Hexadec-9-enoyl-KDO2-lipid IV(A)  (system)
   Genes: g0994
   Note: Included by getKEGGModelFromOrganism (using HMMs)

86. eicosanoyl-CoA:methylmalonyl-CoA C-acyltransferase (mycocerosate-forming) (R11450), EC 2.3.1.111
   8 NADPH + 8 H+ + Acyl-carrier protein + Eicosanoyl-CoA + 4 Methylmalonyl-CoA ⇌ 4 H2O + 8 NADP+ + 5 CoA + 4 CO2 + C32-Mycocerosyl-[acp]  (system)
   Genes: g0532
   Note: Included by getKEGGModelFromOrganism (using HMMs)

87. stearoyl-CoA:methylmalonyl-CoA C-acyltransferase (mycolipanoate-forming) (R11451), EC 2.3.1.252
   6 NADPH + 6 H+ + Acyl-carrier protein + Stearoyl-CoA + 3 Methylmalonyl-CoA ⇌ 3 H2O + 6 NADP+ + 4 CoA + 3 CO2 + C27-Mycolipanoyl-[acp]  (system)
   Genes: g0532
   Note: Included by getKEGGModelFromOrganism (using HMMs)

88. CTP,CTP,ATP:tRNA cytidylyl,cytidylyl,adenylyltransferase (R09382), EC 2.7.7.72
   ATP + 2 CTP + tRNA precursor ⇌ 3 Diphosphate + tRNA with a 3' CCA end  (system)
   Genes: g0983 or g2304
   Note: Included by getKEGGModelFromOrganism (using HMMs)

89. ATP:tRNA adenylyltransferase (R09386), EC 2.7.7.72
   ATP + tRNA with a 3' CC end ⇌ Diphosphate + tRNA with a 3' CCA end  (system)
   Genes: g0983 or g2304
   Note: Included by getKEGGModelFromOrganism (using HMMs)

90. CTP:tRNA cytidylyltransferase (R09383), EC 2.7.7.72
   CTP + tRNA precursor ⇌ Diphosphate + tRNA with a 3' cytidine  (system)
   Genes: g0983 or g2304
   Note: Included by getKEGGModelFromOrganism (using HMMs)

91. CTP:tRNA cytidylyltransferase (R09384), EC 2.7.7.72
   CTP + tRNA with a 3' cytidine ⇌ Diphosphate + tRNA with a 3' CC end  (system)
   Genes: g0983 or g2304
   Note: Included by getKEGGModelFromOrganism (using HMMs)

92. D-amino acid:quinone oxidoreductase (deaminating) (R09493), EC 1.4.5.1
   H2O + D-Amino acid + Quinone ⇌ Ammonia + 2-Oxo acid + Hydroquinone (C15603)  (system)
   Genes: g1490 or g3914 or g2263
   Note: Included by getKEGGModelFromOrganism (using HMMs)

93. L-lysine:[tRNA(Ile2)]-cytidine34 ligase (AMP-forming) (R09597), EC 6.3.4.19
   ATP + L-Lysine + [tRNA(Ile2)]-cytidine34 ⇌ H2O + Diphosphate + AMP + [tRNA(Ile2)]-lysidine34  (system)
   Genes: g2477
   Note: Included by getKEGGModelFromOrganism (using HMMs)

94. UDP-glucose:ditrans,octacis-undecaprenyl-phosphate glucose phosphotransferase (R09641), EC 2.7.8.31
   UDP-glucose + di-trans,poly-cis-Undecaprenyl phosphate ⇌ UMP + alpha-D-Glucopyranosyl-diphospho-ditrans,octacis-undecaprenol  (system)
   Genes: g0589
   Note: Included by getKEGGModelFromOrganism (using HMMs)

95. CMP-3-deoxy-D-manno-oct-2-ulosonate:(KDO)2-lipid IVA 3-deoxy-D-manno-oct-2-ulosonate transferase [(2->8) glycosidic bond-forming] (R09763), EC 2.4.99.14
   CMP-3-deoxy-D-manno-octulosonate + Di[3-deoxy-D-manno-octulosonyl]-lipid IV(A) ⇌ CMP + alpha-Kdo-(2->8)-alpha-Kdo-(2->4)-alpha-Kdo-(2->6)-lipid IVA  (system)
   Genes: g1946
   Note: Included by getKEGGModelFromOrganism (using HMMs)

96. D-glycero-D-manno-heptose 7-phosphate aldose-ketose-isomerase (R09768), EC 5.3.1.28
   Sedoheptulose 7-phosphate ⇌ D-glycero-D-manno-Heptose 7-phosphate  (system)
   Genes: g0368
   Note: Included by getKEGGModelFromOrganism (using HMMs)

97. glutaryl-CoA:electron-transfer flavoprotein 2,3-oxidoreductase (R10074), EC 1.3.8.6
   Glutaryl-CoA + Electron-transferring flavoprotein ⇌ Glutaconyl-1-CoA + Reduced electron-transferring flavoprotein  (system)
   Genes: g2671
   Note: Included by getKEGGModelFromOrganism (using HMMs)

98. (2R,3S)-3-isopropylmalate hydro-lyase (2-isopropylmaleate-forming) (R10170), EC 4.2.1.33
   alpha-Isopropylmalate → (2R,3S)-3-Isopropylmalate  (system)
   Genes: g3629 or g3630
   Note: Included by getKEGGModelFromOrganism (using HMMs)

99. (2R,3S)-3-isopropylmalate:NAD+ oxidoreductase (R10052), EC 1.1.1.85
   NAD+ + (2R,3S)-3-Isopropylmalate → NADH + CO2 + H+ + 4-Methyl-2-oxopentanoate  (system)
   Genes: g1020 or g3631
   Note: Included by getKEGGModelFromOrganism (using HMMs)

100. 4-methyl-2-oxopentanoate:[dihydrolipoyllysine-residue (2-methylpropanoyl)transferase] lipoyllysine 2-oxidoreductase (decarboxylating, acceptor-2-methylpropanoylating) (R01702), EC 1.2.4.4
   4-Methyl-2-oxopentanoate + Enzyme N6-(lipoyl)lysine ⇌ CO2 + [Dihydrolipoyllysine-residue (2-methylpropanoyl)transferase] S-(3-methylbutanoyl)dihydrolipoyllysine  (system)
   Genes: g3756 or g3757
   Note: Included by getKEGGModelFromOrganism (using HMMs)

101. tRNA(adenine34) aminohydrolase (R10223), EC 3.5.4.33
   H2O + tRNA adenine ⇌ Ammonia + tRNA hypoxanthine  (system)
   Genes: g1181
   Note: Included by getKEGGModelFromOrganism (using HMMs)

102. ATP:L-threonyl,bicarbonate adenylyltransferase (R10463), EC 2.7.7.87
   ATP + H+ + L-Threonine + HCO3- ⇌ H2O + Diphosphate + L-Threonylcarbamoyladenylate  (system)
   Genes: g2579
   Note: Included by getKEGGModelFromOrganism (using HMMs)

103. L-threonylcarbamoyladenylate:adenine in tRNA N6-L-threonylcarbamoyltransferase (R10648), EC 2.3.1.234
   tRNA adenine + L-Threonylcarbamoyladenylate ⇌ AMP + N6-L-Threonylcarbamoyladenine in tRNA  (system)
   Genes: g0979
   Note: Included by getKEGGModelFromOrganism (using HMMs)

104. all-trans-polyprenyl-diphosphate:1,4-dihydroxy-2-naphthoate polyprenyltransferase (R10757), EC 2.5.1.74
   1,4-Dihydroxy-2-naphthoate + all-trans-Polyprenyl diphosphate ⇌ CO2 + Diphosphate + Demethylmenaquinol  (system)
   Genes: g0140
   Note: Included by getKEGGModelFromOrganism (using HMMs)

105. 5'-triphospho-[mRNA] diphosphatase (R10816), EC 3.6.1.-
   H2O + 5'-Triphospho-[mRNA] ⇌ Diphosphate + 5'-Phospho-[mRNA]  (system)
   Genes: g0606
   Note: Included by getKEGGModelFromOrganism (using HMMs)

106. L-allo-threonine:NADP+ 3-oxidoreductase (decarboxylating) (R10852), EC 1.1.1.381
   NADP+ + L-Allothreonine ⇌ NADPH + CO2 + H+ + Aminoacetone  (system)
   Genes: g2857
   Note: Included by getKEGGModelFromOrganism (using HMMs)

107. L-alanyl-D-glutamate epimerase (R10938), EC 5.1.1.20
   L-Alanyl-D-glutamate ⇌ L-Alanyl-L-glutamate  (system)
   Genes: g1609
   Note: Included by getKEGGModelFromOrganism (using HMMs)

108. ATP:HCO3- phosphotransferase (R10948), EC 6.3.5.5
   ATP + HCO3- ⇌ ADP + Carboxyphosphate  (system)
   Genes: g2283 or g2282
   Note: Included by getKEGGModelFromOrganism (using HMMs)

109. R10949, EC 6.3.5.5
   Ammonia + Carboxyphosphate ⇌ Orthophosphate + Carbamate  (system)
   Genes: g2283 or g2282
   Note: Included by getKEGGModelFromOrganism (using HMMs)

110. NADH phosphohydrolase (R11104), EC 3.6.1.22
   H2O + NADH ⇌ AMP + NMNH  (system)
   Genes: g3778
   Note: Included by getKEGGModelFromOrganism (using HMMs)

111. adenosylcobinamide-GDP:alpha-ribazole adenosylcobinamide-phosphotransferase (R11174), EC 2.7.8.26
   N1-(5-Phospho-alpha-D-ribosyl)-5,6-dimethylbenzimidazole + Adenosine-GDP-cobinamide ⇌ GMP + Adenosylcobalamin 5'-phosphate  (system)
   Genes: g3440
   Note: Included by getKEGGModelFromOrganism (using HMMs)

112. adenosylcobalamin-5'-phosphate phosphohydrolase (R11173), EC 3.1.3.73
   H2O + Adenosylcobalamin 5'-phosphate ⇌ Orthophosphate + Cobamide coenzyme  (system)
   Genes: g2245 or g3441
   Note: Included by getKEGGModelFromOrganism (using HMMs)

113. nucleoside-3',5'-bisphosphate 3'-phosphohydrolase (R11188), EC 3.1.3.97
   H2O + Nucleoside 3',5'-bisphosphate ⇌ Orthophosphate + Nucleoside 5'-phosphate  (system)
   Genes: g2723
   Note: Included by getKEGGModelFromOrganism (using HMMs)

114. dimethylallyl-phosphate:FMNH2 prenyltransferase (R11225), EC 2.5.1.129
   Reduced FMN + Dimethylallyl phosphate ⇌ Orthophosphate + Prenylated FMNH2  (system)
   Genes: g3552
   Note: Included by getKEGGModelFromOrganism (using HMMs)

115. CTP:8-amino-3,8-dideoxy-D-manno-octulosonate cytidylyltransferase (R11396), EC 2.7.7.90
   CTP + 8-Amino-3,8-dideoxy-D-manno-octulosonate ⇌ Diphosphate + CMP-8-amino-3,8-dideoxy-beta-D-manno-octulosonate  (system)
   Genes: g0334
   Note: Included by getKEGGModelFromOrganism (using HMMs)

116. sulfoquinovosyldiacylglycerol sulfoquinovohydrolase (R11543), EC 3.2.1.199
   H2O + Sulfoquinovosyldiacylglycerol ⇌ 1,2-Diacyl-sn-glycerol + Sulfoquinovose  (system)
   Genes: g0123
   Note: Included by getKEGGModelFromOrganism (using HMMs)

117. L-carnitine:CoA ligase (AMP-forming) (R11632), EC 6.2.1.48
   ATP + CoA + L-Carnitine ⇌ Diphosphate + AMP + L-Carnitinyl-CoA  (system)
   Genes: g3296 or g3257 or g2510 or g2963
   Note: Included by getKEGGModelFromOrganism (using HMMs)

118. L-carnitinyl-CoA hydro-lyase [(E)-4-(trimethylammonio)but-2-enoyl-CoA-forming] (R10675), EC 4.2.1.149
   L-Carnitinyl-CoA ⇌ H2O + (E)-4-(Trimethylammonio)but-2-enoyl-CoA  (system)
   Genes: g1729 or g2509
   Note: Included by getKEGGModelFromOrganism (using HMMs)

119. 2-dehydro-L-erythronate isomerase (R11721), EC 5.3.1.35
   2-Dehydro-L-erythronate ⇌ 3-Dehydro-L-erythronate  (system)
   Genes: g3356
   Note: Included by getKEGGModelFromOrganism (using HMMs)

120. 2-dehydro-D-erythronate isomerase (R11722), EC 5.3.1.35
   2-Dehydro-D-erythronate ⇌ 3-Dehydro-L-threonate  (system)
   Genes: g3356
   Note: Included by getKEGGModelFromOrganism (using HMMs)

121. rxn04132 (R06063)
   H2O + H+ + 5-Hydroxyisourate ⇌ CO2 + (R)(-)-Allantoin  (system)
   Note: Included by getKEGGModelFromOrganism (using HMMs). Spontaneous reaction

122. rxn04133 (R06064)
   H2O + H+ + 5-Hydroxyisourate ⇌ CO2 + (S)-Allantoin  (system)
   Note: Included by getKEGGModelFromOrganism (using HMMs). Spontaneous reaction

123. rxn04645 (R06830), EC 1.1.1.276, 1.1.1.387
   2-Aminomalonate semialdehyde ⇌ CO2 + Aminoacetaldehyde  (system)
   Note: Included by getKEGGModelFromOrganism (using HMMs). Spontaneous reaction

124. rxn05118 (R07408), EC 2.6.1.82
   4-Aminobutyraldehyde ⇌ H2O + 1-Pyrroline  (system)
   Note: Included by getKEGGModelFromOrganism (using HMMs). Spontaneous reaction

125. rxn11883 (R08372)
   1-Hydroxyalkyl-sn-glycerol ⇌ Aldehyde + Glycerol  (system)
   Note: Included by getKEGGModelFromOrganism (using HMMs). Spontaneous reaction

126. 2-Aminobut-2-enoate aminohydrolase (spontaneous) (R08637)
   H2O + 2-Aminobut-2-enoate ⇌ Ammonia + 2-Oxobutanoate  (system)
   Note: Included by getKEGGModelFromOrganism (using HMMs). Spontaneous reaction

127. 2-iminobutanoate aminohydrolase (R11098), EC 3.5.99.10, 4.3.1.19
   H2O + 2-Iminobutanoate ⇌ Ammonia + 2-Oxobutanoate  (system)
   Genes: g1856
   Note: Included by getKEGGModelFromOrganism (using HMMs). Spontaneous reaction

128. R08976, EC 3.1.1.82
   C-13(2)-Carboxypyropheophorbide a ⇌ CO2 + Pyropheophorbide a  (system)
   Note: Included by getKEGGModelFromOrganism (using HMMs). Spontaneous reaction

129. R544-RXN (R10022)
   5-Oxo-1,2-campholide ⇌ [(1R)-2,2,3-Trimethyl-5-oxocyclopent-3-enyl]acetate  (system)
   Note: Included by getKEGGModelFromOrganism (using HMMs). Spontaneous reaction

130. R10078
   Abieta-7,13-dien-18,18-diol ⇌ H2O + Abietal  (system)
   Note: Included by getKEGGModelFromOrganism (using HMMs). Spontaneous reaction

131. R10082, EC 1.14.20.7
   L-Hydroxyarginine ⇌ H2O + (S)-1-Pyrroline-5-carboxylate + Guanidine  (system)
   Note: Included by getKEGGModelFromOrganism (using HMMs). Spontaneous reaction

132. R10097
   2,4-Dichloro-2,5-dihydro-5-oxofuran-2-acetate ⇌ Hydrochloric acid + cis-2-Chloro-4-carboxymethylenebut-2-en-1,4-olide  (system)
   Note: Included by getKEGGModelFromOrganism (using HMMs). Spontaneous reaction

133. 3alpha-hydroxy-3,5-dihydromonacolin L acid hydro-lyase (R10792), EC 1.14.13.197
   3alpha-Hydroxy-3,5-dihydromonacolin L acid ⇌ H2O + Monacolin L acid  (system)
   Note: Included by getKEGGModelFromOrganism (using HMMs). Spontaneous reaction

134. R10854, EC 1.1.3.47
   H2O + Furan-2,5-dicarbaldehyde ⇌ 5-(Dihydroxymethyl)furan-2-carbaldehyde  (system)
   Note: Included by getKEGGModelFromOrganism (using HMMs). Spontaneous reaction

135. R10856, EC 1.1.3.47
   H2O + 5-Formyl-2-furoate ⇌ 5-(Dihydroxymethyl)furan-2-carboxylate  (system)
   Note: Included by getKEGGModelFromOrganism (using HMMs). Spontaneous reaction

136. R11017, EC 1.4.99.6
   H2O + Iminoarginine ⇌ Ammonia + 5-Guanidino-2-oxopentanoate  (system)
   Note: Included by getKEGGModelFromOrganism (using HMMs). Spontaneous reaction

137. R11034, EC 4.2.1.159
   dTDP-2,6-dideoxy-D-glycero-hex-2-enos-4-ulose ⇌ dTDP-3,4-dioxo-2,6-dideoxy-D-glucose  (system)
   Note: Included by getKEGGModelFromOrganism (using HMMs). Spontaneous reaction

138. R11100, EC 4.3.1.17
   Dehydroalanine ⇌ 2-Iminopropanoate  (system)
   Note: Included by getKEGGModelFromOrganism (using HMMs). Spontaneous reaction

139. R11101, EC 4.3.1.19
   2-Aminobut-2-enoate ⇌ 2-Iminobutanoate  (system)
   Note: Included by getKEGGModelFromOrganism (using HMMs). Spontaneous reaction

140. R11148, EC 1.1.1.394
   H2O + Aurachin B ⇌ 3,4-Dihydroxy-2-methy-4-[(2E,6E)-farnesyl]-3,4-dihydroquinoline 1-oxide  (system)
   Note: Included by getKEGGModelFromOrganism (using HMMs). Spontaneous reaction

141. R11228, EC 1.14.15.17
   H2O + Epoxypheophorbide a ⇌ Red chlorophyll catabolite  (system)
   Note: Included by getKEGGModelFromOrganism (using HMMs). Spontaneous reaction

142. R11523, EC 3.13.1.6
   [Sulfur-carrier protein]-Gly-NH-CH2-C(O)-S-L-cysteine ⇌ [Sulfur-carrier protein]-Gly-Gly-L-Cys  (system)
   Note: Included by getKEGGModelFromOrganism (using HMMs). Spontaneous reaction

143. R11709, EC 1.17.98.2
   7-(Dihydroxymethyl)bacteriochlorophyllide c ⇌ H2O + Bacteriochlorophyllide e  (system)
   Note: Included by getKEGGModelFromOrganism (using HMMs). Spontaneous reaction

144. R12091
   H+ + Dihydrochanoclavine-I aldehyde ⇌ H2O + 6,8-Dimethyl-6,7-didehydroergoline  (system)
   Note: Included by getKEGGModelFromOrganism (using HMMs). Spontaneous reaction

145. R12094
   H+ + Chanoclavine-I aldehyde ⇌ H2O + 6,8-Dimethyl-6,7,8,9-tetradehydroergoline  (system)
   Note: Included by getKEGGModelFromOrganism (using HMMs). Spontaneous reaction

146. Ferrocytochrome-c:oxygen oxidoreductase (R00081), EC 1.7.2.1, 1.9.3.1
   Oxygen + 4 H+ + 4 Ferrocytochrome c ⇌ 2 H2O + 4 Ferricytochrome c  (system)
   Genes: g3722 or g3345 or g2896 or g3721 or g3344 or g3724
   Note: Included by getKEGGModelFromOrganism (using HMMs)

147. nitrite:(acceptor) oxidoreductase (R01106), EC 1.7.99.-
   H2O + Nitrite + 2 Ferricytochrome c ⇌ 2 H+ + 2 Ferrocytochrome c + Nitrate  (system)
   Genes: g2846 or g0148 or g0147 or g0145
   Note: Included by getKEGGModelFromOrganism (using HMMs)

148. 2-propyn-1-ol:cytochrome-c oxidoreductase (R05062), EC 1.1.2.8
   2 Ferricytochrome c + 2-Propyn-1-ol ⇌ 2 H+ + 2 Ferrocytochrome c + 2-Propynal  (system)
   Genes: g1550
   Note: Included by getKEGGModelFromOrganism (using HMMs)

149. R10914, EC 1.7.3.6
   Oxygen + H+ + 2 Ferrocytochrome c + Nitroxyl ⇌ H2O + Nitrite + 2 Ferricytochrome c  (system)
   Note: Included by getKEGGModelFromOrganism (using HMMs). Spontaneous reaction

150. 2-Propyn-1-al:NAD+ oxidoreductase (R02940), EC 1.2.1.3
   H2O + NAD+ + 2-Propynal ⇌ NADH + H+ + Propynoate  (system)
   Genes: g1006
   Note: Included by getKEGGModelFromOrganism (using HMMs)

151. 2-Oxoglutarate dehydrogenase complex (R08549), EC 1.2.4.2, 1.8.1.4, 2.3.1.61
   NAD+ + CoA + 2-Oxoglutarate ⇌ NADH + CO2 + H+ + Succinyl-CoA  (system)
   Genes: g3031 or g3033 or g2494 or g3032
   Note: Included by getKEGGModelFromOrganism (using HMMs)

152. succinyl-CoA:(R)-citramalate CoA-transferase (R10640), EC 2.8.3.20
   Succinyl-CoA + (R)-2-Methylmalate ⇌ Succinate + (3R)-Citramalyl-CoA  (system)
   Genes: g2670 or g1376
   Note: Included by getKEGGModelFromOrganism (using HMMs)

153. succinyl-CoA:(R)-malate CoA-transferase (R10641), EC 2.8.3.20
   Succinyl-CoA + (R)-Malate ⇌ Succinate + (R)-Malyl-CoA  (system)
   Genes: g2670 or g1376
   Note: Included by getKEGGModelFromOrganism (using HMMs)

154. L-glutamate:ferredoxin oxidoreductase (deaminating) (R10086), EC 1.4.7.1
   H2O + L-Glutamate + 2 Oxidized ferredoxin ⇌ Ammonia + 2-Oxoglutarate + 2 H+ + 2 Reduced ferredoxin  (system)
   Genes: g2686 or g2685
   Note: Included by getKEGGModelFromOrganism (using HMMs)

155. (2S,3S)-3-methylphenylalanine:2-oxoglutarate aminotransferase (R10845), EC 2.6.1.57, 2.6.1.107
   2-Oxoglutarate + (2S,3S)-3-Methylphenylalanine ⇌ L-Glutamate + (3S)-2-Oxo-3-phenylbutanoate  (system)
   Genes: g3648
   Note: Included by getKEGGModelFromOrganism (using HMMs)